Hyphomicrobium-nitrativorans (paromita98/RECONSTRUCTION-OF-GENOME-SCALE-METABOLIC-MODEL): adenine and adenosine salvage V
Organism: Hyphomicrobium nitrativorans
13 reactions.

reaction | equation | compartment | EC | gene rule | PMID
Adenosine aminohydrolase | H+ + H2O + Adenosine → NH3 + Inosine | cytosol | 3.5.4.4 | - | -
inosine:phosphate alpha-D-ribosyltransferase | Phosphate + Inosine ⇌ Ribose 1-phosphate + HYXN | cytosol | 2.4.2.1 | - | -
Deoxyinosine:orthophosphate ribosyltransferase | Phosphate + Deoxyinosine ⇌ HYXN + deoxyribose-1-phosphate | cytosol | 2.4.2.1 | - | -
Deoxyguanosine:orthophosphate ribosyltransferase | Phosphate + Deoxyguanosine ⇌ Guanine + deoxyribose-1-phosphate | cytosol | 2.4.2.1 | - | -
guanosine:phosphate alpha-D-ribosyltransferase | Phosphate + Guanosine ⇌ Ribose 1-phosphate + Guanine | cytosol | 2.4.2.1 | - | -
Adenosine:phosphate alpha-D-ribosyltransferase | Phosphate + Adenosine ⇌ Adenine + Ribose 1-phosphate | cytosol | 2.4.2.1 | - | -
Deoxyadenosine:orthophosphate ribosyltransferase | Phosphate + Deoxyadenosine ⇌ Adenine + deoxyribose-1-phosphate | cytosol | 2.4.2.1 | - | -
deoxyuridine:orthophosphate 2-deoxy-D-ribosyltransferase | Phosphate + Deoxyuridine ⇌ Uracil + deoxyribose-1-phosphate | cytosol | 2.4.2.1 | - | -
purine-nucleoside:phosphate ribosyltransferase | Phosphate + Nebularine ⇌ Ribose 1-phosphate + Purine | cytosol | 2.4.2.1 | - | -
N-Ribosylnicotinamide:orthophosphate ribosyltransferase | Phosphate + N-Ribosylnicotinamide → H+ + Ribose 1-phosphate + Nicotinamide | cytosol | 2.4.2.1 | - | -
Nicotinate D-ribonucleoside:orthophosphate ribosyltransferase | Phosphate + Nicotinate D-ribonucleoside → H+ + Ribose 1-phosphate + Niacin | cytosol | 2.4.2.1 | - | -
Xanthosine:orthophosphate ribosyltransferase | Phosphate + Xanthosine → Ribose 1-phosphate + XAN | cytosol | 2.4.2.1 | - | -
Deoxyadenosine aminohydrolase | H+ + H2O + Deoxyadenosine → NH3 + Deoxyinosine | cytosol | 3.5.4.4 | - | -